Inositol phosphate metabolism in Bifidobacterium breve (strain NCIMB 8807 / UCC2003)
Subsystem of Path2Models BMID000000142607, a genome-scale metabolic model of Bifidobacterium breve (strain NCIMB 8807 / UCC2003). It holds 4 reactions and 2 genes.
The model assigns no subsystems; reactions are grouped by the KEGG pathway of their KEGG reaction, so a group may be only a fragment of its pathway. Arrows are two-way because the pipeline did not curate directions.

- glycerone phosphate <-> D-glyceraldehyde 3-phosphate in the intracellular. D-glyceraldehyde-3-phosphate aldose-ketose-isomerase (EC 5.3.1.1), encoded by Bbr_0995.
- H2O + 1D-myo-inositol 3-phosphate(2-) <-> myo-inositol + phosphate in the intracellular. 1D-myo-Inositol 3-phosphate phosphohydrolase (EC 3.1.3.25), encoded by Bbr_1382.
- H2O + 1D-myo-inositol 4-phosphate(2-) <-> myo-inositol + phosphate in the intracellular. 1D-myo-Inositol 4-phosphate phosphohydrolase (EC 3.1.3.25), encoded by Bbr_1382.
- H2O + 1D-myo-inositol 1-phosphate(2-) <-> myo-inositol + phosphate in the intracellular. 1D-myo-Inositol 1-phosphate phosphohydrolase (EC 3.1.3.25), encoded by Bbr_1382.

Genes: Bbr_0995, Bbr_1382